Sco4: Pentose Phosphate Pathway
Organism: Streptomyces coelicolor A3(2)
20 reactions and 29 genes.

1. 2-dehydro-3-deoxy-phosphogluconate aldolase (EDA), EC 4.1.2.14
   2-Dehydro-3-deoxy-D-gluconate 6-phosphate => Pyruvate + Glyceraldehyde 3-phosphate  (cytoplasm)
   Genes: SCO0852 or SCO2298 or SCO3473 or SCO3495

2. transaldolase (TALA), EC 2.2.1.2
   Glyceraldehyde 3-phosphate + Sedoheptulose 7-phosphate <=> D-Fructose 6-phosphate + D-Erythrose 4-phosphate  (cytoplasm)
   Genes: SCO1936 or SCO6662

3. Sedoheptulose 1,7-bisphosphate D-glyceraldehyde-3-phosphate-lyase (FBA3), EC 4.1.2.13
   Sedoheptulose 1,7-bisphosphate <=> Dihydroxyacetone phosphate + D-Erythrose 4-phosphate  (cytoplasm)
   Genes: SCO3649

4. transketolase (TKT2), EC 2.2.1.1
   D-Xylulose 5-phosphate + D-Erythrose 4-phosphate <=> Glyceraldehyde 3-phosphate + D-Fructose 6-phosphate  (cytoplasm)
   Genes: SCO1935 or SCO6497 or SCO6663

5. transketolase (TKT1), EC 2.2.1.1
   alpha-D-Ribose 5-phosphate + D-Xylulose 5-phosphate <=> Glyceraldehyde 3-phosphate + Sedoheptulose 7-phosphate  (cytoplasm)
   Genes: SCO1935 or SCO6497 or SCO6663

6. phosphofructokinase (s7p) (PFK_3), EC 2.7.1.11
   ATP + Sedoheptulose 7-phosphate => H+ + ADP + Sedoheptulose 1,7-bisphosphate  (cytoplasm)
   Genes: SCO5426 or SCO2119 or SCO1214

7. glucose 1-dehydrogenase (G1DH), EC 1.1.1.47
   NAD+ + D-Glucose => H+ + NADH + D-Glucono-1,5-lactone  (cytoplasm)
   Genes: SCO1335

8. gluconolactonase (GLNLASE), EC 3.1.1.17
   H2O + D-Glucono-1,5-lactone <=> H+ + D-Gluconate  (cytoplasm)
   Genes: SCO0524

9. glucose 6-phosphate dehydrogenase (G6PDH2), EC 1.1.1.49
   NADP+ + D-Glucose 6-phosphate => NADPH + H+ + 6-phospho-D-glucono-1,5-lactone  (cytoplasm)
   Genes: SCO1937 or SCO6661

10. 6-phosphogluconolactonase (PGL), EC 3.1.1.31
   H2O + 6-phospho-D-glucono-1,5-lactone => H+ + 6-Phospho-D-gluconate  (cytoplasm)
   Genes: SCO1939

11. phosphogluconate dehydrogenase (NADP) (GND), EC 1.1.1.44
   NADP+ + 6-Phospho-D-gluconate => NADPH + CO2 + D-Ribulose 5-phosphate  (cytoplasm)
   Genes: SCO0975 or SCO3877 or SCO6658 Closed in the default model.

12. ribulose 5-phosphate 3-epimerase (RPE), EC 5.1.3.1
   D-Ribulose 5-phosphate <=> D-Xylulose 5-phosphate  (cytoplasm)
   Genes: SCO1464

13. phosphoketolase (PKT), EC 4.1.2.9
   Phosphate + D-Xylulose 5-phosphate => H2O + Glyceraldehyde 3-phosphate + Acetyl phosphate  (cytoplasm)
   Genes: SCO0617

14. ribose-5-phosphate isomerase (RPI), EC 5.3.1.6
   alpha-D-Ribose 5-phosphate <=> D-Ribulose 5-phosphate  (cytoplasm)
   Genes: SCO0579 or SCO1224 or SCO2627

15. phosphogluconate dehydrogenase (NAD) (GND2), EC 1.1.1.44
   NAD+ + 6-Phospho-D-gluconate => NADH + CO2 + D-Ribulose 5-phosphate  (cytoplasm)
   Genes: SCO0975 or SCO3877 or SCO6658

16. mycothiol-dependent formaldehyde dehydrogenase (1.2.1.66-RXN), EC 1.1.1.306
   NAD+ + S-hydroxymethylmycothiol => H+ + NADH + S-formylmycothiol  (cytoplasm)
   Genes: SCO1705 or SCO0741

17. glucose-6-phosphate dehydrogenase;glucose-6-phosphate 1-dehydrogenase;NADP+-dependent glucose-6-phosphate dehydrogenase (GLU6PDEHYDROG-RXN), EC 1.1.1.49
   NADP+ + D-Glucose 6-phosphate => NADPH + H+ + 6-phospho-D-glucono-1,5-lactone  (cytoplasm)
   Genes: SCO6661 or SCO1937

18. ribitol dehydrogenase (RIBITOL-2-DEHYDROGENASE-RXN), EC 1.1.1.56
   NAD+ + ribitol <=> H+ + NADH + D-ribulose  (cytoplasm)
   Genes: SCO6550

19. S-hydroxymethyl-glutathione dehydrogenase;NAD- and glutathione-dependent formaldehyde dehydrogenase;hydroxymethylglutathione dehydrogenase (NADPH) (RXN-2962_NADPH), EC 1.1.1.284
   NADP+ + S-(hydroxymethyl)glutathione => NADPH + H+ + S-formylglutathione  (cytoplasm)
   Genes: SCO1705

20. S-hydroxymethyl-glutathione dehydrogenase;NAD- and glutathione-dependent formaldehyde dehydrogenase;hydroxymethylglutathione dehydrogenase (NADH) (RXN-2962_NADH), EC 1.1.1.284
   NAD+ + S-(hydroxymethyl)glutathione => H+ + NADH + S-formylglutathione  (cytoplasm)
   Genes: SCO1705